iDT1294 (zoey-rw/soil_microbe_GEMs): Carbohydrate Metabolism
Organism: an organism or community that the file does not name
25 reactions and 30 genes.

- GTP + D-Mannose 1-phosphate + H+ => GDP-D-mannose + Diphosphate in the unknown. Mannose 1 phosphate guanylyltransferase (EC 2.7.7.13), encoded by RPE_RS21345.
- D-Alanine + 2-Oxoglutarate <=> D-Glutamate + Pyruvate in the unknown. D-alanine transaminase (EC 2.6.1.21), encoded by RPE_RS13865.
- D-Glyceraldehyde + H+ + NADPH => NADP+ + Glycerol in the unknown. Alcohol dehydrogenase  glycerol  NADP (EC 1.1.1.2, 1.1.1.21, 1.1.1.372), encoded by RPE_RS02930 or RPE_RS03040 or RPE_RS06215 or RPE_RS10125 or RPE_RS16545.
- H2O + Cellobiose => 2 D-Glucose in the unknown. Beta glucosidase  cellobiose (EC 3.2.1.21, 3.2.1.74), encoded by RPE_RS23075.
- Maltotetraose => Maltosyltrehalose in the unknown. Maltooligosyltrehalose synthase (maltotetraose), encoded by RPE_RS18625.
- H2O + Maltosyltrehalose => Maltose + Trehalose in the unknown. Maltooligosyltrehalose trehalohydrolase (maltosyltrehalose), encoded by RPE_RS06430.
- Trehalose <=> Maltose in the unknown. Maltose trehalose isomerase (EC 5.4.99.16), encoded by RPE_RS18605.
- H2O + ATP + D-Ribose => Phosphate + ADP + H+ + D-Ribose in the unknown. D-ribose transport via ABC system (EC 3.6.3.17), encoded by RPE_RS06950 and RPE_RS18445 and RPE_RS18450.
- 4 H+ + Succinyl-CoA + Benzoate <=> Succinate + Benzoyl-CoA in the unknown. Succinyl:benzoate CoA transferase, encoded by RPE_RS19155.
- 4-Hydroxybenzoate + Succinyl-CoA <=> Succinate + 4 hydroxybenoyl CoA in the unknown. Succinyl:4-hydroxybenzoate CoA transferase, encoded by RPE_RS19155.
- L-Allo-threonine => Acetaldehyde + Glycine in the unknown. L-allo-Threonine Aldolase, encoded by RPE_RS08210 or RPE_RS14110.
- H2O + NAD+ + Aminoacetaldehyde => NADH + H+ + Glycine in the unknown. Aldehyde dehydrogenase  aminoacetaldehyde  NAD, encoded by RPE_RS01120 or RPE_RS11340 or RPE_RS11955 or RPE_RS19575 or RPE_RS21155.
- H2O + NAD+ + Hexanal => NADH + 2 H+ + Hexanoate (n-C6:0) in the unknown. Aldehyde dehydrogenase  hexanal  NAD (EC 1.2.1.3, 1.2.1.36, 1.2.1.48), encoded by RPE_RS01120 or RPE_RS11340 or RPE_RS11955 or RPE_RS19575 or RPE_RS21155.
- H+ + NADPH + Acetol cytosol => NADP+ + (S)-Propane-1,2-diol in the unknown. Aldose reductase (acetol), encoded by RPE_RS06215 or RPE_RS10450 or RPE_RS18485.
- H+ + 2 Glyoxylate => CO2 + 2 Hydroxy 3 oxopropanoate in the unknown. Glyoxalate carboligase (EC 4.1.1.47), encoded by RPE_RS10055.
- Starch => Dextrin in the unknown. Alpha amylase (EC 3.2.1.1), no gene assigned.
- H2O + Sucrose 6-phosphate => D-Glucose 6-phosphate + D-Fructose in the unknown. Beta-fructofuranosidase (EC 3.2.1.26), no gene assigned.
- NADH + D-Ribulose <=> NAD+ + D-Arabitol in the unknown. D-arabinitol:NAD+ 2-oxidoreductase (D-ribulose-forming), no gene assigned.
- H2O + Salicin => D-Glucose + 2-(Hydroxymethyl)phenol in the unknown. Salicin hydrolase (EC 3.2.1.21), no gene assigned.
- H2O + Alpha Methyl D glucoside => Methanol + D-Glucose in the unknown. Beta glucosidase methyl alpha D glucoside (EC 3.2.1.21), no gene assigned.
- H2O + Beta Methylglucoside => Methanol + D-Glucose in the unknown. Beta glucosidase (EC 3.2.1.21), no gene assigned.
- H2O + Raffinose => D-Fructose + Melibiose in the unknown. Raffinose hydrolase (EC 3.2.1.26), encoded by RPE_RS02195 or RPE_RS02200 or RPE_RS02210 or RPE_RS02730 or RPE_RS06955.
- NAD+ + D-Sorbitol => NADH + H+ + D-Fructose in the unknown. D sorbitol dehydrogenase D fructose producing (EC 1.1.1.14, 1.1.1.15), no gene assigned.
- H2O + Stachyose => D-Galactose + Raffinose in the unknown. STACHGALACT (EC 3.2.1.22, 3.2.1.26), no gene assigned.
- NAD+ + Xylitol => NADH + H+ + D-Xylulose in the unknown. Xylitol dehydrogenase D xyulose forming (EC 1.1.1.14, 1.1.1.9), no gene assigned.